# Cardiolipin Biosynthesis CL(16:1(9Z)/16:1(9Z)/16:1(9Z)/22:6(4Z,7Z,10Z,13Z,16Z,19Z)) (SMP0077730, PW078746)

Organism: Bos taurus
Category: Metabolite Pathway / Metabolic
Propagated by homology from SMP0027532

## Summary
Cardiolipin (CL) is an important component of the inner mitochondrial membrane where it constitutes about 20% of the total lipid composition. It is essential for the optimal function of numerous enzymes that are involved in mitochondrial energy metabolism. (Wikipedia) Cardiolipin biosynthesis occurs mainly in the mitochondria, but there also exists an alternative synthesis route for CDP-diacylglycerol that takes place in the endoplasmic reticulum. This second route may supplement this pathway. All membrane-localized enzymes are coloured dark green in the image. First, dihydroxyacetone phosphate (or glycerone phosphate) from glycolysis is used by the cytosolic enzyme glycerol-3-phosphate dehydrogenase [NAD(+)] to synthesize sn-glycerol 3-phosphate. Second, the mitochondrial outer membrane enzyme glycerol-3-phosphate acyltransferase esterifies an acyl-group to the sn-1 position of sn-glycerol 3-phosphate to form 1-acyl-sn-glycerol 3-phosphate (lysophosphatidic acid or LPA). Third, the enzyme 1-acyl-sn-glycerol-3-phosphate acyltransferase converts LPA into phosphatidic acid (PA or 1,2-diacyl-sn-glycerol 3-phosphate) by esterifying an acyl-group to the sn-2 position of the glycerol backbone. PA is then transferred to the inner mitochondrial membrane to continue cardiolipin synthesis. Fourth, magnesium-dependent phosphatidate cytidylyltransferase catalyzes the conversion of PA into CDP-diacylglycerol. Fifth, CDP-diacylglycerol--glycerol-3-phosphate 3-phosphatidyltransferase synthesizes phosphatidylglycerophosphate (PGP). Sixth, phosphatidylglycerophosphatase and protein-tyrosine phosphatase dephosphorylates PGP to form phosphatidylglycerol (PG). Last, cardiolipin synthase catalyzes the synthesis of cardiolipin by transferring a phosphatidyl group from a second CDP-diacylglycerol to PG. It requires a divalent metal cation cofactor.

## Reactions
1. NADH + Dihydroxyacetone phosphate + Hydrogen Ion => NAD + Glycerol 3-phosphate; catalyst: Glycerol-3-phosphate dehydrogenase [NAD(+)], cytoplasmic (GPD1)
2. Palmitoleyl-CoA + Glycerol 3-phosphate => Coenzyme A + LPA(16:1(9Z)/0:0); catalyst: Dihydroxyacetone phosphate acyltransferase (GNPAT)
3. LPA(16:1(9Z)/0:0) + Palmitoleyl-CoA => Coenzyme A + PA(16:1(9Z)/16:1(9Z)); catalyst: 1-acyl-sn-glycerol-3-phosphate acyltransferase delta (AGPAT4)
4. Transport: PA(16:1(9Z)/16:1(9Z)) [Mitochondrial Outer Membrane] => PA(16:1(9Z)/16:1(9Z)) [Mitochondrial Inner Membrane]
5. Cytidine triphosphate + PA(16:1(9Z)/16:1(9Z)) => CDP-DG(16:1(9Z)/16:1(9Z)) + Pyrophosphate; catalyst: Phosphatidate cytidylyltransferase 2 (CDS2); EC 2.7.7.41
6. CDP-DG(16:1(9Z)/16:1(9Z)) + Glycerol 3-phosphate => Cytidine monophosphate + PGP(16:1(9Z)/16:1(9Z)); catalyst: CDP-diacylglycerol--glycerol-3-phosphate 3-phosphatidyltransferase, mitochondrial (PGS1); EC 2.7.8.5
7. PGP(16:1(9Z)/16:1(9Z)) + Water => PG(16:1(9Z)/16:1(9Z)) + Phosphate; catalyst: Protein tyrosine phosphatase, mitochondrial 1 (PTPMT1)
8. CDP-DG(16:1(9Z)/22:6(4Z,7Z,10Z,13Z,16Z,19Z)) + PG(16:1(9Z)/16:1(9Z)) => Cytidine monophosphate + CL(16:1(9Z)/16:1(9Z)/16:1(9Z)/22:6(4Z,7Z,10Z,13Z,16Z,19Z)); catalyst: CRLS1 protein (CRLS1)

## Linked pathways
Glycolysis via Dihydroxyacetone phosphate

## Proteins
Glycerol-3-phosphate dehydrogenase [NAD(+)], cytoplasmic (GPD1, Q5EA88); Phosphatidate cytidylyltransferase 2 (CDS2, A0JNC1); Dihydroxyacetone phosphate acyltransferase (GNPAT, A4IF87); CDP-diacylglycerol--glycerol-3-phosphate 3-phosphatidyltransferase, mitochondrial (PGS1, Q2KJ28); CRLS1 protein (CRLS1, A5PJS7); Protein tyrosine phosphatase, mitochondrial 1 (PTPMT1, Q2NKZ7); 1-acyl-sn-glycerol-3-phosphate acyltransferase delta (AGPAT4, Q5E9R2)

## Metabolites
CDP-DG(16:1(9Z)/16:1(9Z)); CDP-DG(16:1(9Z)/22:6(4Z,7Z,10Z,13Z,16Z,19Z)); CL(16:1(9Z)/16:1(9Z)/16:1(9Z)/22:6(4Z,7Z,10Z,13Z,16Z,19Z)); Coenzyme A; Cytidine monophosphate; Cytidine triphosphate; Dihydroxyacetone phosphate; Glycerol 3-phosphate; Hydrogen Ion; LPA(16:1(9Z)/0:0); NAD; NADH; PA(16:1(9Z)/16:1(9Z)); PG(16:1(9Z)/16:1(9Z)); PGP(16:1(9Z)/16:1(9Z)); Palmitoleyl-CoA; Phosphate; Pyrophosphate; Water

## References
PMID 22409430, PMID 16305752, PMID 19393038